Cardiolipin Biosynthesis CL(i-14:0/19:0/a-21:0/22:0) (SMP0328217, PW333906)

Organism: Mus musculus
Category: Metabolite Pathway / Metabolic
Propagated by homology from PW247457

Summary
Cardiolipin (CL) is an important component of the inner mitochondrial membrane where it constitutes about 20% of the total lipid composition. It is essential for the optimal function of numerous enzymes that are involved in mitochondrial energy metabolism (Wikipedia). Cardiolipin biosynthesis occurs mainly in the mitochondria, but there also exists an alternative synthesis route for CDP-diacylglycerol that takes place in the endoplasmic reticulum. This second route may supplement this pathway. All membrane-localized enzymes are coloured dark green in the image. First, dihydroxyacetone phosphate (or glycerone phosphate) from glycolysis is used by the cytosolic enzyme glycerol-3-phosphate dehydrogenase [NAD(+)] to synthesize sn-glycerol 3-phosphate. Second, the mitochondrial outer membrane enzyme glycerol-3-phosphate acyltransferase esterifies an acyl-group to the sn-1 position of sn-glycerol 3-phosphate to form 1-acyl-sn-glycerol 3-phosphate (lysophosphatidic acid or LPA). Third, the enzyme 1-acyl-sn-glycerol-3-phosphate acyltransferase converts LPA into phosphatidic acid (PA or 1,2-diacyl-sn-glycerol 3-phosphate) by esterifying an acyl-group to the sn-2 position of the glycerol backbone. PA is then transferred to the inner mitochondrial membrane to continue cardiolipin synthesis. Fourth, magnesium-dependent phosphatidate cytidylyltransferase catalyzes the conversion of PA into CDP-diacylglycerol. Fifth, CDP-diacylglycerol--glycerol-3-phosphate 3-phosphatidyltransferase synthesizes phosphatidylglycerophosphate (PGP). Sixth, phosphatidylglycerophosphatase and protein-tyrosine phosphatase dephosphorylates PGP to form phosphatidylglycerol (PG). Last, cardiolipin synthase catalyzes the synthesis of cardiolipin by transferring a phosphatidyl group from a second CDP-diacylglycerol to PG. It requires a divalent metal cation cofactor.

Proteins
Glycerol-3-phosphate dehydrogenase [NAD(+)], cytoplasmic (Gpd1, P13707); Glycerol-3-phosphate dehydrogenase [NAD(+)], cytoplasmic (Gpd1, Q5DTS5); 1-Acyl-sn-glycerol-3-phosphate acyltransferase epsilon (Agpat5, Q9D1E8); 1-acyl-sn-glycerol-3-phosphate acyltransferase epsilon (Agpat5, Q8CGN6); Phosphatidate cytidylyltransferase 2 (Cds2, Q99L43); Phosphatidate cytidylyltransferase 2 (Cds2, Q6NSU1); CDP-diacylglycerol--glycerol-3-phosphate 3-phosphatidyltransferase, mitochondrial (Pgs1, Q8BHF7); CDP-diacylglycerol--glycerol-3-phosphate 3-phosphatidyltransferase, mitochondrial (Pgs1, Q8R4R7); Phosphatidylglycerophosphatase and protein-tyrosine phosphatase 1 (Ptpmt1, Q66GT5); Phosphatidylglycerophosphatase and protein-tyrosine phosphatase 1 (Ptpmt1, Q9D622); Glycerol-3-phosphate acyltransferase; Cardiolipin synthase

Genes in the diagram
Gpam, Crls1

Metabolites
Coenzyme A; Cytidine monophosphate; Cytidine triphosphate; Dihydroxyacetone phosphate; Glycerol 3-phosphate; Hydrogen Ion; Isotetradecanoyl-CoA; LysoPA(i-14:0/0:0); NAD; NADH; Nonadecanoyl-CoA; PG(16:0/16:0); Phosphate; Pyrophosphate; Water

Reactions among these elements
1. Dihydroxyacetone phosphate + NADH => Glycerol 3-phosphate + NAD; enzyme: Glycerol-3-phosphate dehydrogenase [NAD(+)], cytoplasmic (Gpd1)
2. Isotetradecanoyl-CoA + Glycerol 3-phosphate => Coenzyme A + LysoPA(i-14:0/0:0); enzyme: Glycerol-3-phosphate acyltransferase

References
PMID 3027100, PMID 3755721, PMID 3015943, PMID 1721057, PMID 16682971, PMID 16141072